AGORA2 Pseudomonas stutzeri CCUG 29243: Vitamin B6 metabolism
Organism: Pseudomonas stutzeri CCUG 29243
13 reactions and 16 genes.
Reactions are grouped by the subsystem they have in other AGORA2 strains.

1. Erythrose 4-phosphate dehydrogenase, EC 1.2.1.72
   D-Erythrose 4-phosphate + Water + Nicotinamide adenine dinucleotide <-> 4-Phospho-D-erythronate + 2 proton + Nicotinamide adenine dinucleotide - reduced  (cytoplasm)
   Genes: 1196835.3.2059.peg or 1196835.3.3808.peg
   MetaNetX MNXR1822

2. Erythronate 4-phosphate (4per) dehydrogenase, EC 1.1.1.290
   4-Phospho-D-erythronate + Nicotinamide adenine dinucleotide <-> proton + Nicotinamide adenine dinucleotide - reduced + 2-Oxo-3-hydroxy-4-phosphobutanoate  (cytoplasm)
   Genes: 1196835.3.1708_4.peg or 1196835.3.2364_3.peg or 1196835.3.3252_4.peg or 1196835.3.3899_4.peg or 1196835.3.402_4.peg
   MetaNetX MNXR4160

3. O-Phospho-4-hydroxy-L-threonine:2-oxoglutarate aminotransferase, EC 2.6.1.52
   L-glutamate + 2-Oxo-3-hydroxy-4-phosphobutanoate <-> 2-Oxoglutarate + O-Phospho-4-hydroxy-L-threonine  (cytoplasm)
   Genes: 1196835.3.2092.peg or 1196835.3.2501.peg
   MetaNetX MNXR32039

4. 4-Hydroxy-L-threonine synthase, EC 4.2.3.1
   Water + O-Phospho-4-hydroxy-L-threonine -> 4-Hydroxy-L-threonine + hydrogenphosphate  (cytoplasm)
   Genes: A458_RS37550
   MetaNetX MNXR239

5. NAD-dependent threonine 4-phosphate dehydrogenase, EC 1.1.1.262
   Nicotinamide adenine dinucleotide + O-Phospho-4-hydroxy-L-threonine <-> 2-Amino-3-oxo-4-phosphonooxybutyrate + proton + Nicotinamide adenine dinucleotide - reduced  (cytoplasm)
   Genes: 1196835.3.3698_6.peg
   MetaNetX MNXR85368

6. pyridoxine 5-phosphate synthase, EC 2.6.99.2
   3-Amino-2-oxopropyl phosphate + 1-deoxy-D-xylulose 5-phosphate -> 2 Water + proton + Pyridoxine 5-phosphate + hydrogenphosphate  (cytoplasm)
   Genes: 1196835.3.1179.peg
   MetaNetX MNXR8716

7. Pyridoxine 5-Phosphate Oxidase, EC 1.4.3.5
   O2 + Pyridoxine 5-phosphate -> Hydrogen peroxide + Pyridoxal 5-phosphate  (cytoplasm)
   Genes: 1196835.3.1644.peg
   MetaNetX MNXR4138

8. pyridoxine 5-phosphate oxidase (anaerboic, EC 1.4.3.5
   Nicotinamide adenine dinucleotide + Pyridoxine 5-phosphate -> proton + Nicotinamide adenine dinucleotide - reduced + Pyridoxal 5-phosphate  (cytoplasm)

9. Pyridoxine biosynthesis glutamine amidotransferase, EC 2.4.2.-
   Glyceraldehyde 3-phosphate + L-glutamine + D-ribulose 5-phosphate(2-) -> L-glutamate + 3 Water + proton + hydrogenphosphate + Pyridoxal 5-phosphate  (cytoplasm)
   MetaNetX MNXR79873

10. Pyridoxamine Kinase, EC 2.7.1.35
   ATP + Pyridoxamine -> ADP + proton + Pyridoxamine 5-phosphate  (cytoplasm)
   Genes: A458_RS42020
   Rhea 25107; KEGG R02493; MetaNetX MNXR103357

11. Pyridoxamine 5-Phosphate Oxidase, EC 1.4.3.5
   Water + O2 + Pyridoxamine 5-phosphate -> Hydrogen peroxide + Ammonium + Pyridoxal 5-phosphate  (cytoplasm)
   Genes: A458_RS29960
   MetaNetX MNXR84084

12. Pyridoxal Kinase, EC 2.7.1.35
   ATP + Pyridoxal -> ADP + proton + Pyridoxal 5-phosphate  (cytoplasm)
   Genes: 1196835.3.4065_11.peg
   Rhea 10227; KEGG R00174; MetaNetX MNXR103361

13. Pyridoxine Kinase, EC 2.7.1.35
   ATP + Pyridoxine -> ADP + proton + Pyridoxine 5-phosphate  (cytoplasm)
   Genes: A458_RS42020
   Rhea 25111; KEGG R01909; MetaNetX MNXR103362